Amino Acid Metabolism in Prevotella ruminicola 23 Bryant 23
Subsystem of EMBL GEMs Prevotella ruminicola 23 Bryant 23, a genome-scale metabolic model of Prevotella ruminicola 23 Bryant 23. It holds 8 reactions and 7 genes.
The model file names no subsystems; reactions are grouped by the subsystem or pathway that their identifiers have in BiGG, VMH, KEGG or MetaCyc, so a group may be only a fragment of its pathway.

1. L-alanine dehydrogenase (ALAD_L), EC 1.4.1.1
   L-Alanine + H2O + Nicotinamide adenine dinucleotide => H+ + Nicotinamide adenine dinucleotide - reduced + Ammonium + Pyruvate  (cytosol)
   Genes: ald [WP_013064027_1]

2. Carboxyspermidine dehydrogenase (CSPMDDH), EC 1.5.1.43
   L-Aspartate 4-semialdehyde + H+ + Nicotinamide adenine dinucleotide phosphate - reduced + Putrescine => H2O + Nicotinamide adenine dinucleotide phosphate + Carboxyspermidine  (cytosol)
   Genes: PRU_RS00335 [WP_013065478_1]

3. Carboxynorspermidine decarboxylase (CSPMDDC), EC 4.1.1.96
   H+ + Carboxyspermidine => CO2 + Spermidine  (cytosol)
   Genes: nspC [WP_013065596_1]

4. LL-diaminopimelate aminotransferase (LDAPAT), EC 2.6.1.83
   LL-2,6-Diaminoheptanedioate + 2-Oxoglutarate => L-Glutamate + H+ + H2O + 2,3,4,5-Tetrahydrodipicolinate  (cytosol)
   Genes: PRU_RS10200 [WP_013063476_1]

5. Phenylacetate-CoA ligase (hydroxyphenylacetate) (PACCOAL2), EC 6.2.1.-
   ATP + Coenzyme A + 4-Hydroxyphenylacetate => AMP + Diphosphate + 4 Hydroxyphenylacetyl CoA C29H42N7O18P3S  (cytosol)
   Genes: PRU_RS00295 [WP_013064721_1]

6. Phenylacetate-CoA ligase (indoleacetate) (PACCOAL3)
   ATP + Coenzyme A + Indole 3 acetate => AMP + Diphosphate + S-2-(indol-3-yl)acetyl-CoA  (cytosol)
   Genes: PRU_RS00295 [WP_013064721_1]

7. Pyridoxal-5-phosphate synthase (PLPS)
   Glyceraldehyde 3-phosphate + L-Glutamine + Alpha-D-Ribose 5-phosphate => L-Glutamate + H+ + 3 H2O + Phosphate + Pyridoxal 5'-phosphate  (cytosol)
   Genes: pdxT [WP_013064779_1] and pdxS [WP_013065551_1]

8. Phosphoserine:homoserine phosphotransferase (STPT1)
   L-Homoserine + O-Phospho-L-serine => O-Phospho-L-homoserine + L-Serine  (cytosol)

Genes: ald, nspC, PRU_RS00335, PRU_RS10200, PRU_RS00295, pdxT, pdxS